1174_or_mb1_mdr_rdr_dp_mb2_lib_bz_fix (JorgeAEP/JorgeEspejel_MasterThesis): Vitamin B6 metabolism
Organism: an organism or community that the file does not name
3 reactions and 3 genes.
The model file names no subsystems; reactions are grouped by the subsystem or pathway that their identifiers have in BiGG, VMH, KEGG or MetaCyc, so a group may be only a fragment of its pathway.

1. Pyridoxamine-pyruvic transaminase
   Pyridoxamine + Pyruvate ⇌ L-Alanine + Pyridoxal  (cytosol)
   Genes: CMLODL_04015

2. Pyridoxine:NADP+ 4-oxidoreductase, EC 1.1.1.65
   H+ + NADPH + Pyridoxal → NADP+ + Pyridoxine  (cytosol)
   Genes: CMLODL_03220

3. Pyridoxine oxidase, EC 1.1.3.12, 1.4.3.5
   O2 + Pyridoxine → Hydrogen peroxide + Pyridoxal  (cytosol)
   Genes: CMLODL_03706

Genes: CMLODL_04015, CMLODL_03706, CMLODL_03220